Exchange/demand reaction in an organism or community that the file does not name
Subsystem of Skeletal Muscle ['T1(81405)'] (ACabbia/tissueModels-distance), a genome-scale metabolic model of an organism or community that the file does not name. It holds 128 reactions.
The model file names no subsystems; reactions are grouped by the subsystem or pathway that their identifiers have in BiGG, VMH, KEGG or MetaCyc, so a group may be only a fragment of its pathway.

Boundary reactions, extracellular space, both ways: gamma-aminobutyric acid; 4-hydroxyphenylacetate; 5-methyltetrahydrofolate(2-); L-arabinitol; acetate; acetoacetate; acetaldehyde; adenosine; 2-oxoglutarate(2-); L-alanine; AMP(2-); L-arabinose; L-argininium(1+); L-asparagine; L-aspartate(1-); (R)-3-hydroxybutyrate; biotinate; butyrate; calcium(2+); choline; cholesterol; citrate(3-); chloride; carbon dioxide; (R)-carnitine; L-cysteine; 2'-deoxyadenosine; 2'-deoxycytidine; glycochenodeoxycholate; 2-deoxy-D-ribose; 2'-deoxyuridine; ethanol; iron(2+); iron(3+); folic acid; formate; D-fructose; D-galactose; D-glucosamine; glycocholate; L-glutamine; L-glutamate(1-); glycine; glycerol; glycogen, structure 2 (glycogenin-1,6-{7[1,4-Glc], 4[1,4-Glc]}); glycogen, structure 4 (glycogenin-1,6-{2[1,4-Glc], [1,4-Glc]}); guanosine; glutathione disulfide(2-); glutathionate(1-); water; hydrogen peroxide; hyaluronic acid; 3-(4-deoxy-beta-D-gluc-4-enosyluronic acid)-N-acetyl-D-glucosamine; palmitate; L-histidine; histaminium; hypoxanthine; L-isoleucine; myo-inositol; inosine; potassium(1+); (R)-lactate; (S)-lactate; lactose; L-cystine; L-leucine; linoleate; alpha-linolenate; gamma-linolenate; L-lysinium(1+); maltose; alpha-maltotriose; D-mannose; L-methionine; sodium(1+); nicotinic acid; nicotinamide; ammonium; dioxygen; stearate; oleate; ornithine; oxalate(2-); L-phenylalanine; ferroheme b; hydrogenphosphate; pantothenic acid; propionate; L-proline; pyridoxaminium(1+); pyridoxal; pyridoxine; pyruvate; D-ribose; riboflavin; L-serine; sulfate; serotonin(1+); starch, structure 1 (1,6-{7[1,4-Glc], 4[1,4-Glc]}); starch, structure 2 (1,6-{2[1,4-Glc], [1,4-Glc]}); succinate(2-); sucrose; taurine; taurocholate; (6S)-5,6,7,8-tetrahydrofolate(2-); thiamine(1+); L-threonine; thymidine; L-tryptophan; myristate; L-tyrosine; uracil; Urea; uridine; L-valine; xylitol; aldehydo-N-acetyl-D-mannosamine; formaldehyde; 1,4-butanediammonium; pyridoxal 5'-phosphate(2-); spermidine(3+); diphosphate(3-); dodecanoate; 3-methyl-2-oxovalerate; 5'-S-methyl-5'-thioadenosine; S-adenosyl-L-homocysteine; sn-glycerol 3-phosphate(2-); fluvastatin.